AGORA2 Escherichia coli 3 3884, a genome-scale metabolic model of Escherichia coli 3 3884: subsystems with one or two reactions

1. 2-Isopentenyl-diphosphate:ATP delta2-isopentenyltransferase
   ATP + Dimethylallyl diphosphate + H+ <-> Isopentenyladenosine-5-triphosphate + Diphosphate  (cytosol)
   Genes: EC33884_RS14265 or WP_000764731.1
2. 2-Isopentenyl-diphosphate:ADP delta2-isopentenyltransferase
   ADP + Dimethylallyl diphosphate + H+ <-> Isopnetenyladenosine-5-diphosphate + Diphosphate  (cytosol)
   Genes: EC33884_RS14265 or WP_000764731.1
Subsystem: Zeatin biosynthesis

1. (3S)-3-Hydroxyacyl-CoA:NAD+ oxidoreductase
   (Hydroxymethylphenyl)succinyl-CoA + NAD+ <-> Benzoylsuccinyl-CoA + H+ + NADH  (cytosol)
   Genes: EC33884_RS18515 or EC33884_RS25420
2. 4-Carboxymethyl-4-methylbut-2-en-1,4-olide methylmutase
   4-Methylmuconolactone <-> 3-Methylmuconolactone  (cytosol)
   Genes: WP_001295318.1
Subsystem: Toluene degradation

1. 3-Hydroxypropionyl-CoA hydro-lyase
   3-hydroxypropanoyl-CoA(4-) <-> H2O + acryloyl-CoA(4-)  (cytosol)
   Genes: (EC33884_RS25420 or EC33884_RS18515) or (EC33884_RS03710 or WP_001069467.1)
Subsystem: Carbon fixation pathways in prokaryotes

1. 3-oxoadipyl-CoA thiolase, EC 2.3.1.174
   CoA + 3-Oxoadipyl-CoA -> Acetyl-CoA + Succinyl-CoA  (cytosol)
2. 1,2-dihydrodihydroxybenzoate dehydrogenase, EC 1.3.1.25
   cis-1,2-dihydroxycyclohexa-3,5-diene-1-carboxylate + NAD+ -> Catechol + CO2 + H+ + NADH  (cytosol)
   Genes: WP_000347633.1
Subsystem: Benzoate degradation

1. 2-Aminobut-2-enoate aminohydrolase (spontaneous)
   2-Aminobut-2-enoate + H2O <-> 2-Oxobutanoate + Ammonium  (cytosol)
   Genes: EC33884_RS04050
Subsystem: Glycine, serine and threonine metabolism

1. biuret amidohydrolase
   Biuret + H2O <-> Allophanate + Ammonium  (cytosol)
   Genes: EC33884_RS14795 or WP_000114984.1
2. Biuret amidohydrolase
   Biuret + H2O + H+ <-> CO2 + Ammonium + Urea  (cytosol)
   Genes: WP_000114984.1 or EC33884_RS14795
Subsystem: Atrazine degradation

1. Benzamide diffusion extracellular to periplasm
   Benzamide [extracellular space] <-> Benzamide [periplasm]
Subsystem: Transport, extracellular

1. (3S)-citryl-CoA oxaloacetate-lyase (acetyl-CoA-forming)
   (3S)-Citryl-CoA <-> Acetyl-CoA + H+ + Oxaloacetate  (cytosol)
   Genes: EC33884_RS07175 or WP_000478706.1
Subsystem: C5-branched dibasic acid metabolism

1. Cytochrome c peroxidase, EC 1.11.1.5
   2 Ferrocytochrome C + Hydrogen peroxide + 2 H+ -> 2 Ferricytochrome c + 2 H2O  (cytosol)
   Genes: WP_000784821.1
2. Inorganic Diphosphatase, EC 3.6.1.1
   H2O + Diphosphate -> H+ + 2 phosphate  (cytosol)
   Genes: EC33884_RS23350 or WP_000055072.1
Subsystem: Oxidative phosphorylation

1. 3alpha,7alpha,24-trihydroxy-5beta-cholestanoyl-CoA oxidoreductase (NAD)
   25(S)-trihydroxycoprostanoyl-CoA + NAD+ <-> 3a,7a-Dihydroxy-5b-24-oxocholestanoyl-CoA + H+ + NADH  (cytosol)
   Genes: EC33884_RS25420 or EC33884_RS18515
2. 11-Deoxycorticosterone ketol-isomerase
   11-deoxycorticosterone <-> 20-Hydroxy-3-oxopregn-4-en-21-al  (cytosol)
   Genes: EC33884_RS20710 or WP_000724173.1
Subsystem: Steroid metabolism

1. isochorismatase, EC 3.3.2.1
   H2O + Isochorismate -> 2,3-Dihydro-2,3-dihydroxybenzoate + Pyruvate  (cytosol)
   Genes: EC33884_RS10145
2. 2,3-dihydro-2,3-dihydroxybenzoate dehydrogenase, EC 1.3.1.28
   2,3-Dihydro-2,3-dihydroxybenzoate + NAD+ <-> 2,3-Dihydroxybenzoate + H+ + NADH  (cytosol)
   Genes: EC33884_RS10140
Subsystem: Biosynthesis of siderophore group nonribosomal peptides

1. 2,3-Dimethylmalate pyruvate-lyase
   2,3-Dimethylmalate <-> Propionate + Pyruvate  (cytosol)
   Genes: WP_000639996.1
2. Methylitaconate delta2-delta3-isomerase
   Methylitaconate <-> 2,3-Dimethylmaleate  (cytosol)
   Genes: WP_000155603.1
Subsystem: Nicotine degradation

1. NADH:trimethylamine-N-oxide oxidoreductase, irreversible
   FAD + H2O + trimethylamine -> FADH2 + H+ + Trimethylamine N-oxide  (cytosol)
   Genes: EC33884_RS07690 or EC33884_RS03820
2. NADH:trimethylamine-N-oxide oxidorductase, irreversible
   2 H+ + NADH + Trimethylamine N-oxide -> H2O + NAD+ + trimethylamine  (cytosol)
   Genes: EC33884_RS07690 or EC33884_RS03820
Subsystem: Primary amine metabolism

1. (Gibberellin-9),2-oxoglutarate:oxygen oxidoreductase (3beta-hydroxylating)
   2-Oxoglutarate + Gibberellin A9 + O2 <-> CO2 + Gibberellin A4 + Succinate  (cytosol)
   Genes: WP_000004049.1
2. (Gibberellin-20),2-oxoglutarate:oxygen oxidoreductase (3beta-hydroxylating)
   2-Oxoglutarate + Gibberellin 20 + O2 -> CO2 + Gibberellin 1 + Succinate  (cytosol)
   Genes: WP_000004049.1
Subsystem: Diterpenoid biosynthesis

1. B-galactosidase (Lactulose)
   H2O + Lactulose -> D-Fructose + D-Galactose  (cytosol)
   Genes: 869689.4.2259_12.peg
Subsystem: Heparan sulfate degradation

1. glutamyl-tRNA reductase, EC 1.2.1.70
   L-Glutamyl-tRNA(Glu) + H+ + NADPH -> L-Glutamate 1-semialdehyde + NADP+ + tRNA (Glu)  (cytosol)
   Genes: WP_000173200.1 or EC33884_RS06685
2. Glutamyl-tRNA synthetase, EC 6.1.1.17
   ATP + L-glutamate + tRNA (Glu) -> AMP + L-Glutamyl-tRNA(Glu) + Diphosphate  (cytosol)
   Genes: EC33884_RS18750
Subsystem: tRNA Charging

1. Beta-Galactosidase, EC 3.2.1.23
   gibberellin A1(1-) + H2O -> GA2 + D-Galactose  (cytosol)
   Genes: EC33884_RS11615
Subsystem: Glycosphingolipid metabolism

1. Glutathione Peroxidase, EC 1.11.1.9
   5(S)-HPETE(1-) + 2 Reduced glutathione -> 5(S)-HETE + Oxidized glutathione + H2O  (cytosol)
   Genes: WP_001154187.1 or EC33884_RS02975
Subsystem: Arachidonic acid metabolism

1. Propanoyl Coenzyme A C-Acyltransferase cytosolic
   3a,7a-Dihydroxy-5b-24-oxocholestanoyl-CoA + CoA -> chenodeoxycholoyl coenzyme a + Propanoyl-CoA  (cytosol)
   Genes: WP_001315293.1 or EC33884_RS11625
2. Alcohol Dehydrogenase Bile Acid Biosynthesis
   NAD+ + 5beta-cholestane-3alpha,7alpha,26-triol <-> H+ + NADH + 3alpha,7alpha-dihydroxy-5beta-cholestan-26-al  (cytosol)
   Genes: EC33884_RS23155 or WP_001389176.1 or EC33884_RS11705 or EC33884_RS16350 or WP_000855625.1 or EC33884_RS06535 or EC33884_RS05070
Subsystem: Bile acid synthesis

1. [Protein]-L-serine epimerase
   Protein serine <-> [Protein]-D-serine  (cytosol)
   Genes: WP_000201827.1 or EC33884_RS24730
2. ATP:protein-L-histidine N(pi)-phosphotransferase
   ATP + Protein histidine -> ADP + H+ + Protein N-pros-phosphohistidine  (cytosol)
   Genes: EC33884_RS13940 or WP_000095707.1 or EC33884_RS18295
Subsystem: Histone phosphorylation

1. cis-2-Methyl-5-isopropylhexa-2,5-dienal dehydrogenase
   cis-2-Methyl-5-isopropylhexa-2,5-dienal + H2O + NAD+ <-> cis-2-Methyl-5-isopropylhexa-2,5-dienoic acid + 2 H+ + NADH  (cytosol)
   Genes: WP_001289165.1 or WP_000799956.1 or EC33884_RS15495
2. trans-2-Methyl-5-isopropylhexa-2,5-dienal dehydrogenase
   H2O + NAD+ + trans-2-Methyl-5-isopropylhexa-2,5-dienal <-> 2 H+ + NADH + trans-2-Methyl-5-isopropylhexa-2,5-dienoic acid  (cytosol)
   Genes: WP_000799956.1 or EC33884_RS15495 or WP_001289165.1
Subsystem: Limonene and pinene degradation

1. Spore photoproduct lyase (EC 4.1.99.-)
   2-Methylnaphthalene + Fumarate -> Naphthyl-2-methyl-succinic acid  (cytosol)
   Genes: WP_001076997.1
2. Acetyl-CoA:acetoacetyl-CoA transferase, alpha subunit (EC 2.8.3.8), EC 2.8.3.-
   Naphthyl-2-methyl-succinic acid + Succinyl-CoA <-> Naphthyl-2-methyl-succinyl-CoA + Succinate  (cytosol)
   Genes: EC33884_RS02885 and EC33884_RS02885
Subsystem: Naphthalene degradation

1. Ornithine racemase
   Ornithine <-> D-ornithinium(1+)  (cytosol)
   Genes: EC33884_RS18515 or EC33884_RS25420
Subsystem: D-Arginine and D-ornithine metabolism

1. (Z)-phenylacetaldehyde-oxime hydro-lyase
   (Z)-Phenylacetaldehyde oxime <-> Benzyl cyanide + H2O  (cytosol)
   Genes: EC33884_RS06790 or WP_000197840.1 or EC33884_RS24255
Subsystem: Cyanoamino acid metabolism

1. (R)-Pantetheine Amidohydrolase, EC 3.5.1.92
   H2O + pantetheine -> cysteaminium + (R)-Pantothenate  (cytosol)
   Genes: WP_000368492.1 or EC33884_RS03160
2. ATP:Pantothenate 4-Phosphotransferase, EC 2.7.1.33
   N-[(R)-pantothenoyl]-L-cysteinate + ATP <-> N-((R)-4-Phosphopantothenoyl)-L-cysteine + ADP + H+  (cytosol)
   Genes: EC33884_RS24695
Subsystem: CoA catabolism

1. RE1944, EC 2.3.1.65
   ATP + Lipoate <-> lipoyl-AMP(1-) + Diphosphate  (cytosol)
   Genes: EC33884_RS22615 or EC33884_RS22610
Subsystem: Lipoate metabolism

1. Sedoheptulose 1,7-bisphosphate 1-phosphohydrolase
   H2O + Sedoheptulose 1,7-bisphosphate -> phosphate + Sedoheptulose 7-phosphate  (cytosol)
   Genes: EC33884_RS01515
Subsystem: Carbon fixation in photosynthetic organisms

1. S-Adenosyl-L-methionine:unsaturated-phospholipid methyltransferase
   S-Adenosyl-L-methionine + Phospholipid olefinic fatty acid <-> S-Adenosyl-L-homocysteine + H+ + Phospholipid methylene fatty acid  (cytosol)
   Genes: EC33884_RS25475
Subsystem: Isoquinoline alkaloid biosynthesis

1. Selenophosphate Synthase, EC 2.7.9.3
   ATP + H2O + Selenide -> AMP + phosphate + Selenophosphate  (cytosol)
   Genes: EC33884_RS03260 or (WP_001315663.1 or WP_000371928.1)
Subsystem: Selenoamino acid metabolism